Geobacter sulfurreducens PCA SEED model (ModelSEED/ProjectNotebooks): Glycerol and Glycerol-3-phosphate Uptake and Utilization
Organism: Geobacter sulfurreducens PCA
4 reactions and 3 genes.

reaction | equation | compartment | EC | gene rule | PMID
ATP:glycerol 3-phosphotransferase | ATP + Glycerol ⇌ ADP + Glycerol-3-phosphate | cytosol | 2.7.1.30 | peg.2744 | -
sn-Glycerol-3-phosphate:(acceptor) 2-oxidoreductase | FAD + Glycerol-3-phosphate ⇌ Glycerone-phosphate + FADH2 | cytosol | 1.1.99.5 | peg.2743 | -
sn-Glycerol-3-phosphate:NADP+ 2-oxidoreductase | NADP + Glycerol-3-phosphate ⇌ NADPH + H+ + Glycerone-phosphate | cytosol | 1.1.1.94 | peg.6 | -
sn-Glycerol-3-phosphate:NAD+ 2-oxidoreductase | NAD + Glycerol-3-phosphate ⇌ NADH + H+ + Glycerone-phosphate | cytosol | 1.1.1.8 | peg.6 | -